One subsystem of ecoli (jotech/gapseq), a genome-scale metabolic model of an organism or community that the file does not name: 19 reactions and 4 genes.

reaction | equation | compartment | EC | gene rule | PMID
Phenyllactate:NAD+ oxidoreductase | NAD + PLCT <=> H+ + NADH + Phenylpyruvate | cytosol | 1.1.1.110 | NP_415898.1 | -
L-Phenylalanine:2-oxoglutarate aminotransferase | 2-Oxoglutarate + L-Phenylalanine <=> L-Glutamate + Phenylpyruvate | cytosol | 2.6.1.1, 2.6.1.57, 2.6.1.27 | NP_415448.1 or NP_418478.1 or YP_026247.1 | -
L-Aspartate:2-oxoglutarate aminotransferase | 2-Oxoglutarate + L-Aspartate <=> L-Glutamate + Oxaloacetate | cytosol | 2.6.1.1, 2.6.1.57, 2.6.1.27 | NP_415448.1 or NP_418478.1 or YP_026247.1 | -
L-Tryptophan:2-oxoglutarate aminotransferase | 2-Oxoglutarate + L-Tryptophan <=> L-Glutamate + Indolepyruvate | cytosol | 2.6.1.1, 2.6.1.57, 2.6.1.27 | NP_415448.1 or NP_418478.1 or YP_026247.1 | -
L-Tyrosine:2-oxoglutarate aminotransferase | 2-Oxoglutarate + L-Tyrosine <=> L-Glutamate + p-hydroxyphenylpyruvate | cytosol | 2.6.1.1, 2.6.1.57, 2.6.1.27 | NP_415448.1 or NP_418478.1 or YP_026247.1 | -
L-Cysteine:2-oxoglutarate aminotransferase | 2-Oxoglutarate + L-Cysteine <=> L-Glutamate + Mercaptopyruvate | cytosol | 2.6.1.1, 2.6.1.57, 2.6.1.27 | NP_415448.1 or NP_418478.1 or YP_026247.1 | -
L-Cysteate:2-oxoglutarate aminotransferase | 2-Oxoglutarate + L-Cysteate <=> L-Glutamate + 3-Sulfopyruvate | cytosol | 2.6.1.1, 2.6.1.57, 2.6.1.27 | NP_415448.1 or NP_418478.1 or YP_026247.1 | -
3-Sulfino-L-alanine:2-oxoglutarate aminotransferase | 2-Oxoglutarate + 3-Sulfinoalanine <=> L-Glutamate + 3-Sulfinopyruvate | cytosol | 2.6.1.1, 2.6.1.57, 2.6.1.27 | NP_415448.1 or NP_418478.1 or YP_026247.1 | -
5-Hydroxy-L-tryptophan:2-oxoglutarate aminotransferase | 2-Oxoglutarate + 5-Hydroxy-L-tryptophan <=> L-Glutamate + 5-Hydroxyindolepyruvate | cytosol | 2.6.1.1, 2.6.1.57, 2.6.1.27 | NP_415448.1 or NP_418478.1 or YP_026247.1 | -
2-keto-4-methylthiobutyrate transamination | L-Glutamate + 4-methylthio 2-oxobutyrate <=> 2-Oxoglutarate + L-Methionine | cytosol | 2.6.1.1, 2.6.1.57, 2.6.1.27 | NP_415448.1 or NP_418478.1 or YP_026247.1 | -
L-erythro-4-Hydroxyglutamate:2-oxoglutarate aminotransferase | 2-Oxoglutarate + (2S,4R)-2-amino-4-hydroxypentanedioate <=> L-Glutamate + (2R)-2-hydroxy-4-oxopentanedioate | cytosol | 2.6.1.1, 2.6.1.57, 2.6.1.27 | NP_415448.1 or NP_418478.1 or YP_026247.1 | -
methionine aminotransferase | L-Tyrosine + 4-methylthio 2-oxobutyrate <=> L-Methionine + p-hydroxyphenylpyruvate | cytosol | 2.6.1.1, 2.6.1.57, 2.6.1.5, 2.6.1.27 | NP_415448.1 or NP_418478.1 | -
4-hydroxyphenyllactate:NAD+ oxidoreductase | NAD + HPL <=> H+ + NADH + p-hydroxyphenylpyruvate | cytosol | 1.1.1.110 | NP_415898.1 | -
(R)-3-(4-hydroxyphenyl)lactate:NAD+ 2-oxidoreductase | NAD + (R)-3-(4-Hydroxyphenyl)lactate <=> H+ + NADH + p-hydroxyphenylpyruvate | cytosol | 1.1.1.110 | NP_415898.1 | -
4-Hydroxyphenyllactate:NADP+ oxidoreductase | NADP + HPL <=> H+ + NADPH + p-hydroxyphenylpyruvate | cytosol | 1.1.1.110 | NP_415898.1 | -
(R)-3-(4-hydroxyphenyl)lactate:NADP+ 2-oxidoreductase | NADP + (R)-3-(4-Hydroxyphenyl)lactate <=> H+ + NADPH + p-hydroxyphenylpyruvate | cytosol | 1.1.1.110 | NP_415898.1 | -
Indolelactate:NAD+ oxidoreductase | NAD + Indolelactate <=> H+ + NADH + Indolepyruvate | cytosol | 1.1.1.110 | NP_415898.1 | -
L-arogenate:2-oxoglutarate aminotransferase | Oxaloacetate + Pretyrosine <=> L-Aspartate + Prephenate | cytosol | 2.6.1.1, 2.6.1.57, 2.6.1.27 | NP_415448.1 or NP_418478.1 or YP_026247.1 | -
Phenyllactate:NADP+ oxidoreductase | NADP + PLCT <=> H+ + NADPH + Phenylpyruvate | cytosol | 1.1.1.110 | NP_415898.1 | -

Genes: NP_415448.1, NP_418478.1, YP_026247.1, NP_415898.1

Subsystem: L-tyrosine degradation V (Stickland reaction)